Cardiolipin Biosynthesis CL(10:0/a-21:0/i-22:0/23:0) (SMP0180120)

Organism: Homo sapiens
Category: Metabolite Pathway / Metabolic

Description:
Cardiolipin (CL) is an important component of the inner mitochondrial membrane where it constitutes about 20% of the total lipid composition. It is essential for the optimal function of numerous enzymes that are involved in mitochondrial energy metabolism (Wikipedia). Cardiolipin biosynthesis occurs mainly in the mitochondria, but there also exists an alternative synthesis route for CDP-diacylglycerol that takes place in the endoplasmic reticulum. This second route may supplement this pathway. All membrane-localized enzymes are coloured dark green in the image. First, dihydroxyacetone phosphate (or glycerone phosphate) from glycolysis is used by the cytosolic enzyme glycerol-3-phosphate dehydrogenase [NAD(+)] to synthesize sn-glycerol 3-phosphate. Second, the mitochondrial outer membrane enzyme glycerol-3-phosphate acyltransferase esterifies an acyl-group to the sn-1 position of sn-glycerol 3-phosphate to form 1-acyl-sn-glycerol 3-phosphate (lysophosphatidic acid or LPA). Third, the enzyme 1-acyl-sn-glycerol-3-phosphate acyltransferase converts LPA into phosphatidic acid (PA or 1,2-diacyl-sn-glycerol 3-phosphate) by esterifying an acyl-group to the sn-2 position of the glycerol backbone. PA is then transferred to the inner mitochondrial membrane to continue cardiolipin synthesis. Fourth, magnesium-dependent phosphatidate cytidylyltransferase catalyzes the conversion of PA into CDP-diacylglycerol. Fifth, CDP-diacylglycerol--glycerol-3-phosphate 3-phosphatidyltransferase synthesizes phosphatidylglycerophosphate (PGP). Sixth, phosphatidylglycerophosphatase and protein-tyrosine phosphatase dephosphorylates PGP to form phosphatidylglycerol (PG). Last, cardiolipin synthase catalyzes the synthesis of cardiolipin by transferring a phosphatidyl group from a second CDP-diacylglycerol to PG. It requires a divalent metal cation cofactor.

References:
PMID 16678169, PMID 21173190, PMID 22409430, PMID 18238778, PMID 16460752, PMID 24549054, PMID 7772607, PMID 14702039, PMID 17974005